One subsystem of Path2Models BMID000000142089, a genome-scale metabolic model of Xylella fastidiosa (strain GB514): 7 reactions and 10 genes.
The model assigns no subsystems; reactions are grouped by the KEGG pathway of their KEGG reaction, so a group may be only a fragment of its pathway. Arrows are two-way because the pipeline did not curate directions.

1. ATP:D-glucose 6-phosphotransferase, EC 2.7.1.1, 2.7.1.2
   H(+) + beta-D-glucose 6-phosphate(2-) + ADP <-> ATP + D-glucopyranose  (intracellular)
   Genes: XFLM_07100 or XFLM_08985
   KEGG R00299

2. 1D-myo-Inositol 3-phosphate phosphohydrolase, EC 3.1.3.25
   H2O + 1D-myo-inositol 3-phosphate(2-) <-> myo-inositol + phosphate  (intracellular)
   Genes: XFLM_01670
   KEGG R01187

3. dTDP-6-deoxy-L-talose:NADP+ 4-oxidoreductase, EC 1.1.1.133, 1.1.1.134
   H(+) + dTDP-4-dehydro-6-deoxy-L-mannose(2-) + NADPH <-> NADP(+) + dTDP-6-deoxy-beta-L-mannose  (intracellular)
   Genes: XFLM_06355
   KEGG R02776, R02777

4. dTDP-4-dehydro-6-deoxy-D-glucose 3,5-epimerase, EC 5.1.3.13
   dTDP-4-dehydro-6-deoxy-L-mannose(2-) <-> dTDP-4-dehydro-6-deoxy-alpha-D-glucose  (intracellular)
   Genes: XFLM_06350
   KEGG R06514

5. dTDPglucose 4,6-hydro-lyase, EC 4.2.1.46
   H2O + dTDP-4-dehydro-6-deoxy-alpha-D-glucose <-> dTDP-alpha-D-glucose  (intracellular)
   Genes: XFLM_01930 or XFLM_06340
   KEGG R06513

6. dTTP:alpha-D-glucose-1-phosphate thymidylyltransferase, EC 2.7.7.24, 2.7.7.33
   H(+) + diphosphate(3-) + dTDP-alpha-D-glucose <-> H(+) + dTTP(3-) + alpha-D-glucose 1-phosphate(2-)  (intracellular)
   Genes: XFLM_06345
   KEGG R02328

7. alpha-D-Glucose 1-phosphate 1,6-phosphomutase, EC 5.4.2.2, 5.4.2.5
   beta-D-glucose 6-phosphate(2-) <-> alpha-D-glucose 1-phosphate(2-)  (intracellular)
   Genes: XFLM_05885 or XFLM_06365
   KEGG R08639

Subsystem: Streptomycin biosynthesis